2-methyladeninyl adenosylcobamide biosynthesis from adenosylcobinamide-GDP in Isoalcanivorax pacificus
Subsystem of Alcanivorax-pacificus (paromita98/RECONSTRUCTION-OF-GENOME-SCALE-METABOLIC-MODEL), a genome-scale metabolic model of Isoalcanivorax pacificus. It holds 6 reactions and 1 gene.

- Nicotinate ribonucleotide + Dimethylbenzimidazole <-> H+ + Niacin + alpha-Ribazole 5'-phosphate in the cytosol. Nicotinate-nucleotide:dimethylbenzimidazole phospho-D-ribosyltransferase (EC 2.4.2.21), encoded by NZ_CP004387_1_3763960_3764943.
- H2O + alpha-Ribazole 5'-phosphate -> Phosphate + alpha-Ribazole in the cytosol. alpha-ribazole 5-phosphate phosphatase (EC 3.1.3.73), no gene assigned.
- alpha-Ribazole + Adenosylcobinamide-GDP <-> H+ + GMP + Calomide in the cytosol. Adenosylcobalamin 5'-phosphate synthase (EC 2.7.8.26), no gene assigned.
- Nicotinate ribonucleotide + 5-hydroxybenzimidazole -> H+ + Niacin + N1-(5-Phospho-alpha-D-ribosyl)-5-hydroxybenzimidazole in the cytosol. Nicotinate-nucleotide 5-hydroxybenzimidazole phosphoribosyltransferase (EC 2.4.2.21), encoded by NZ_CP004387_1_3763960_3764943.
- Adenosylcobinamide-GDP + N1-(5-Phospho-alpha-D-ribosyl)-5-hydroxybenzimidazole -> H+ + GMP + Coalpha-[alpha-(5-hydroxybenzimidazolyl)]-Cobeta-adenosylcobamide 5'-phosphate in the cytosol. adenosylcobinamide-GDP ribazoletransferase (EC 2.7.8.26), no gene assigned.
- H2O + Coalpha-[alpha-(5-hydroxybenzimidazolyl)]-Cobeta-adenosylcobamide 5'-phosphate -> Phosphate + Coalpha-[alpha-(5-hydroxybenzimidazolyl)]-Cobeta-adenosylcobamide in the cytosol. adenosylcobalamin/?-ribazole phosphatase (EC 3.1.3.73), no gene assigned.